Path2Models BMID000000142456: Alanine, aspartate and glutamate metabolism
Organism: Pseudomonas stutzeri (strain DSM 4166 / CMT.9.A)
27 reactions and 28 genes.
The model assigns no subsystems; reactions are grouped by the KEGG pathway of their KEGG reaction, so a group may be only a fragment of its pathway. Arrows are two-way because the pipeline did not curate directions.

- H2O + L-glutamine zwitterion + 5-phosphoribosyl diphosphate <=> diphosphate(3-) + 5-phosphonato-D-ribosylaminium(1-) + L-glutamate in the intracellular. 5-phosphoribosylamine:diphosphate phospho-alpha-D-ribosyltransferase (glutamate-amidating) (EC 2.4.2.14), encoded by PSTAA_1802.
- H2O + 2 ATP + L-glutamine zwitterion + bicarbonate <=> 2 H(+) + carbamoyl phosphate(2-) + 2 ADP + L-glutamate + phosphate in the intracellular. hydrogen-carbonate:L-glutamine amido-ligase (ADP-forming, carbamate-phosphorylating) (EC 6.3.5.5), encoded by PSTAA_3486 or PSTAA_3487.
- H(+) + N-carbamoyl-L-aspartate(2-) + phosphate <=> carbamoyl phosphate(2-) + L-aspartate(1-) in the intracellular. carbamoyl-phosphate:L-aspartate carbamoyltransferase (EC 2.1.3.2), encoded by PSTAA_4109.
- H(+) + IMP(2-) + L-aspartate(1-) + GTP <=> 2 H(+) + GDP(2-) + N(6)-(1,2-dicarboxylatoethyl)-AMP(4-) + phosphate in the intracellular. IMP:L-aspartate ligase (GDP-forming) (EC 6.3.4.4), encoded by PSTAA_3756.
- AMP + fumarate(2-) <=> N(6)-(1,2-dicarboxylatoethyl)-AMP(4-) in the intracellular. N6-(1,2-dicarboxyethyl)AMP AMP-lyase (fumarate-forming) (EC 4.3.2.2), encoded by PSTAA_2334.
- H2O + ATP + L-glutamine zwitterion + L-aspartate(1-) <=> H(+) + diphosphate(3-) + AMP + L-asparagine zwitterion + L-glutamate in the intracellular. L-aspartate:L-glutamine amido-ligase (AMP-forming) (EC 6.3.5.4), encoded by PSTAA_1462 or PSTAA_2415 or PSTAA_0255 or PSTAA_0617 or PSTAA_0618.
- NH4(+) + L-aspartate(1-) <=> L-asparagine zwitterion + H2O in the intracellular. L-Asparagine amidohydrolase (EC 3.5.1.1, 3.5.1.38, 3.5.5.4), encoded by PSTAA_0255 or PSTAA_1462 or PSTAA_2415.
- H(+) + diphosphate(3-) + AMP + L-asparagine zwitterion <=> NH4(+) + ATP + L-aspartate(1-) in the intracellular. L-aspartate:ammonia ligase (AMP-forming) (EC 6.3.1.1, 6.3.5.4), encoded by PSTAA_0255 or PSTAA_1462 or PSTAA_2415.
- H2O + dioxygen + L-aspartate(1-) <=> NH4(+) + hydrogen peroxide + oxaloacetate in the intracellular. L-Aspartic acid:oxygen oxidoreductase (deaminating) (EC 1.4.3.15, 1.4.3.16, 1.4.3.2), encoded by PSTAA_1185.
- NH4(+) + fumarate(2-) <=> L-aspartate(1-) in the intracellular. L-Aspartate ammonia-lyase (EC 3.5.1.38, 4.3.1.1), encoded by PSTAA_0259.
- H(+) + diphosphate(3-) + AMP + (N(omega)-L-arginino)succinate(1-) <=> L-citrulline zwitterion + ATP + L-aspartate(1-) in the intracellular. L-Citrulline:L-aspartate ligase (AMP-forming) (EC 6.3.4.5), encoded by PSTAA_1165.
- pyruvate + L-aspartate(1-) <=> L-alanine zwitterion + oxaloacetate in the intracellular. L-alanine:oxaloacetate aminotransferase (EC 2.6.1.12), encoded by PSTAA_2646.
- pyruvate + L-glutamate <=> 2-oxoglutarate + L-alanine zwitterion in the intracellular. L-Alanine:2-oxoglutarate aminotransferase (EC 2.6.1.2), encoded by PSTAA_2646.
- H(+) + 2-oxoglutarate + L-glutamine zwitterion + NADPH <=> NADP(+) + 2 L-glutamate in the intracellular. L-Glutamate:NADP+ oxidoreductase (transaminating) (EC 1.4.1.13), encoded by PSTAA_0617 or PSTAA_0618 or PSTAA_0879 or PSTAA_2502 or PSTAA_1462 or PSTAA_2415.
- H(+) + NADH(2-) + 2-oxoglutarate + L-glutamine zwitterion <=> NAD(+) + 2 L-glutamate in the intracellular. L-glutamate:NAD+ oxidoreductase (transaminating) (EC 1.4.1.14), encoded by PSTAA_0617 or PSTAA_0618 or PSTAA_0879 or PSTAA_2502 or PSTAA_1462 or PSTAA_2415.
- H2O + NAD(+) + L-glutamate <=> H(+) + NADH(2-) + NH4(+) + 2-oxoglutarate in the intracellular. L-glutamate:NAD+ oxidoreductase (deaminating) (EC 1.4.1.2, 1.4.1.3, 1.4.1.4), encoded by PSTAA_2502 or PSTAA_0879 or PSTAA_0617 or PSTAA_0618.
- H2O + NADP(+) + L-glutamate <=> H(+) + NH4(+) + 2-oxoglutarate + NADPH in the intracellular. L-Glutamate:NADP+ oxidoreductase (deaminating) (EC 1.4.1.13, 1.4.1.2, 1.4.1.3, 1.4.1.4), encoded by PSTAA_0879 or PSTAA_0617 or PSTAA_0618 or PSTAA_2502.
- oxaloacetate + L-glutamate <=> 2-oxoglutarate + L-aspartate(1-) in the intracellular. L-Aspartate:2-oxoglutarate aminotransferase (EC 2.6.1.1), encoded by PSTAA_2646.
- H(+) + L-glutamine zwitterion + ADP + phosphate <=> NH4(+) + ATP + L-glutamate in the intracellular. L-Glutamate:ammonia ligase (ADP-forming) (EC 6.3.1.2), encoded by PSTAA_0065 or PSTAA_0067 or PSTAA_0406 or PSTAA_2022 or PSTAA_0252.
- H2O + L-glutamine zwitterion <=> NH4(+) + L-glutamate in the intracellular. L-Glutamine amidohydrolase (EC 1.4.1.13, 1.4.7.1, 3.5.1.2, 3.5.1.38, 4.3.3.6, 6.3.5.4, 6.3.5.5), encoded by PSTAA_0252 or PSTAA_0065 or PSTAA_0067 or PSTAA_0406 or PSTAA_2022.
- 2 H2O + (S)-1-pyrroline-5-carboxylate + NAD(+) <=> H(+) + NADH(2-) + L-glutamate in the intracellular. (S)-1-pyrroline-5-carboxylate:NAD+ oxidoreductase (EC 1.5.1.-, 1.5.1.12), encoded by PSTAA_1206.
- 2 H2O + (S)-1-pyrroline-5-carboxylate + NADP(+) <=> H(+) + NADPH + L-glutamate in the intracellular. (S)-1-pyrroline-5-carboxylate:NADP+ oxidoreductase (EC 1.5.1.12), encoded by PSTAA_1206.
- L-glutamine zwitterion + beta-D-fructofuranose 6-phosphate(2-) <=> 2-ammonio-2-deoxy-D-glucopyranose 6-phosphate(1-) + L-glutamate in the intracellular. L-glutamine:D-fructose-6-phosphate isomerase (deaminating) (EC 2.6.1.16), encoded by PSTAA_4342 or PSTAA_1316 or PSTAA_1984.
- H2O + L-alanine zwitterion + NAD(+) <=> H(+) + NADH(2-) + NH4(+) + pyruvate in the intracellular. L-Alanine:NAD+ oxidoreductase (deaminating) (EC 1.4.1.1), encoded by PSTAA_2646.
- 3 H(+) + carbamoyl phosphate(2-) + 2 ADP + phosphate <=> CO(2) + NH4(+) + H2O + 2 ATP in the intracellular. Carbon-dioxide:ammonia ligase (ADP-forming,carbamate-phosphorylating) (EC 6.3.4.16), encoded by PSTAA_4130.
- pyruvate + glycine <=> L-alanine zwitterion + glyoxylate in the intracellular. L-Alanine:glyoxylate aminotransferase (EC 2.6.1.44), encoded by PSTAA_2646.
- L-argininium(1+) + fumarate(2-) <=> (N(omega)-L-arginino)succinate(1-) in the intracellular. 2-(Nomega-L-arginino)succinate arginine-lyase (fumarate-forming) (EC 4.3.2.1), encoded by PSTAA_0575.

Genes: PSTAA_1802, PSTAA_2334, PSTAA_3756, PSTAA_3486, PSTAA_3487, PSTAA_4109, PSTAA_1462, PSTAA_2415, PSTAA_0255, PSTAA_0617, PSTAA_0618, PSTAA_1185, PSTAA_1165, PSTAA_0259, PSTAA_0575, PSTAA_2646, PSTAA_0879, PSTAA_2502, PSTAA_0065, PSTAA_0067, PSTAA_0406, PSTAA_2022, PSTAA_0252, PSTAA_1206, PSTAA_4342, PSTAA_1316, PSTAA_1984, PSTAA_4130